Cardiolipin Biosynthesis CL(18:0/18:0/18:3(9Z,12Z,15Z)/20:0) (SMP0099082, PW100105)

Organism: Drosophila melanogaster
Category: Metabolite Pathway / Metabolic

Steps:
1. NADH + Dihydroxyacetone phosphate + Hydrogen Ion => NAD + Glycerol 3-phosphate; catalyst: Glycerol-3-phosphate dehydrogenase [NAD(+)], cytoplasmic (Gpdh)
2. Stearoyl-CoA + Glycerol 3-phosphate => Coenzyme A + LPA(18:0/0:0); catalyst: BcDNA.GH07066 (mino)
3. Stearoyl-CoA + LPA(18:0/0:0) => Coenzyme A + PA(18:0/18:0); catalyst: 1-acyl-sn-glycerol-3-phosphate acyltransferase (Agpat1)
4. Transport: PA(18:0/18:0) [Mitochondrial Outer Membrane] => PA(18:0/18:0) [Mitochondrial Inner Membrane]
5. Cytidine triphosphate + PA(18:0/18:0) => Pyrophosphate + CDP-DG(18:0/18:0); catalyst: Phosphatidate cytidylyltransferase (CdsA-RA); EC 2.7.7.41
6. CDP-DG(18:0/18:0) + Glycerol 3-phosphate => Cytidine monophosphate + PGP(18:0/18:0); catalyst: CDP-diacylglycerol--glycerol-3-phosphate 3-phosphatidyltransferase (PL D); EC 2.7.8.5
7. Water + PGP(18:0/18:0) => PG(18:0/18:0) + Phosphate; catalyst: Phosphatidylglycerophosphatase and protein-tyrosine phosphatase 1 (PTPMT1)
8. PG(18:0/18:0) + CDP-DG(18:3(9Z,12Z,15Z)/20:0) => Cytidine monophosphate + CL(18:0/18:0/18:3(9Z,12Z,15Z)/20:0); catalyst: Probable cardiolipin synthase (CMP-forming) (CLS)

Linked pathways:
Glycolysis via Dihydroxyacetone phosphate

Proteins:
Phosphatidate cytidylyltransferase (CdsA-RA, B6IDT4); BcDNA.GH07066 (mino, Q9Y137); 1-acyl-sn-glycerol-3-phosphate acyltransferase (Agpat1, Q9VYJ4); Glycerol-3-phosphate dehydrogenase [NAD(+)], cytoplasmic (Gpdh, Q9VML0); CDP-diacylglycerol--glycerol-3-phosphate 3-phosphatidyltransferase (PL D, Q9VE36); Phosphatidylglycerophosphatase and protein-tyrosine phosphatase 1 (PTPMT1, Q9VCI6); Probable cardiolipin synthase (CMP-forming) (CLS, Q9VBN4)

Metabolites:
CDP-DG(18:0/18:0); CDP-DG(18:3(9Z,12Z,15Z)/20:0); CL(18:0/18:0/18:3(9Z,12Z,15Z)/20:0); Coenzyme A; Cytidine monophosphate; Cytidine triphosphate; Dihydroxyacetone phosphate; Glycerol 3-phosphate; Hydrogen Ion; LPA(18:0/0:0); NAD; NADH; PA(18:0/18:0); PG(18:0/18:0); PGP(18:0/18:0); Phosphate; Pyrophosphate; Stearoyl-CoA; Water

Description:
Cardiolipin (CL) is an important component of the inner mitochondrial membrane where it constitutes about 20% of the total lipid composition. It is essential for the optimal function of numerous enzymes that are involved in mitochondrial energy metabolism (Wikipedia). Cardiolipin biosynthesis occurs mainly in the mitochondria, but there also exists an alternative synthesis route for CDP-diacylglycerol that takes place in the endoplasmic reticulum. This second route may supplement this pathway. All membrane-localized enzymes are coloured dark green in the image. First, dihydroxyacetone phosphate (or glycerone phosphate) from glycolysis is used by the cytosolic enzyme glycerol-3-phosphate dehydrogenase [NAD(+)] to synthesize sn-glycerol 3-phosphate. Second, the mitochondrial outer membrane enzyme glycerol-3-phosphate acyltransferase esterifies an acyl-group to the sn-1 position of sn-glycerol 3-phosphate to form 1-acyl-sn-glycerol 3-phosphate (lysophosphatidic acid or LPA). Third, the enzyme 1-acyl-sn-glycerol-3-phosphate acyltransferase converts LPA into phosphatidic acid (PA or 1,2-diacyl-sn-glycerol 3-phosphate) by esterifying an acyl-group to the sn-2 position of the glycerol backbone. PA is then transferred to the inner mitochondrial membrane to continue cardiolipin synthesis. Fourth, magnesium-dependent phosphatidate cytidylyltransferase catalyzes the conversion of PA into CDP-diacylglycerol. Fifth, CDP-diacylglycerol--glycerol-3-phosphate 3-phosphatidyltransferase synthesizes phosphatidylglycerophosphate (PGP). Sixth, phosphatidylglycerophosphatase and protein-tyrosine phosphatase dephosphorylates PGP to form phosphatidylglycerol (PG). Last, cardiolipin synthase catalyzes the synthesis of cardiolipin by transferring a phosphatidyl group from a second CDP-diacylglycerol to PG. It requires a divalent metal cation cofactor.

References:
PMID 21676256, PMID 22409430, PMID 21985965, PMID 10731132, PMID 12537568, PMID 12537572